One subsystem of SRR9220050.asm1 (Gibbons-Lab/2021_microbiome_course_data), a genome-scale metabolic model of an organism or community that the file does not name: 18 reactions and 18 genes.
The model file names no subsystems; reactions are grouped by the subsystem or pathway that their identifiers have in BiGG, VMH, KEGG or MetaCyc, so a group may be only a fragment of its pathway.

1. Tetrahydrodipicolinate acetyltransferase, EC 2.3.1.-, 2.3.1.89
   Acetyl-CoA + H2O + 2,3,4,5-Tetrahydrodipicolinate ⇌ N Acetyl L 2 amino 6 oxopimelate + CoA  (cytosol)
   Genes: k141_262_3

2. Acetyl L L diaminopimelate aminotransferase
   N Acetyl L 2 amino 6 oxopimelate + L-Glutamate → N6 Acetyl LL 2 6 diaminopimelate + 2-Oxoglutarate  (cytosol)
   Genes: k141_203_27

3. N6 acetyl LL 2 6 diaminoheptanedioate amidohydrolase
   N6 Acetyl LL 2 6 diaminopimelate + H2O ⇌ LL-2,6-Diaminoheptanedioate + Acetate  (cytosol)
   Genes: k141_291_81

4. Histidinol phosphate transaminase, EC 2.6.1.9
   L-Glutamate + 3-(Imidazol-4-yl)-2-oxopropyl phosphate ⇌ 2-Oxoglutarate + L-Histidinol phosphate  (cytosol)
   Genes: k141_195_70

5. Ornithine transaminase, EC 2.6.1.13
   2-Oxoglutarate + L Ornithine → L-Glutamate 5-semialdehyde + L-Glutamate  (cytosol)
   Genes: k141_67_6

6. Gamma glutamyltransferase, EC 3.4.19.13
   Reduced glutathione + H2O ⇌ Cys Gly + L-Glutamate  (extracellular space)
   Genes: k141_212_105

7. 3 hydroxyisobutyrate dehydrogenase
   3-Hydroxy-2-methylpropanoate + NAD+ → 2-Methyl-3-oxopropanoate + H+ + NADH  (cytosol)
   Genes: k141_205_25 or k141_275_5

8. Imidazole glycerol 3 phosphate synthase, EC 2.4.2.-, 4.1.3.-
   L-Glutamine + 5-[(5-phospho-1-deoxyribulos-1-ylamino)methylideneamino]-1-(5-phosphoribosyl)imidazole-4-carboxamide → 5-Amino-1-(5-Phospho-D-ribosyl)imidazole-4-carboxamide + D-erythro-1-(Imidazol-4-yl)glycerol 3-phosphate + L-Glutamate + H+  (cytosol)
   Genes: k141_195_66 or (k141_195_66 and k141_195_68)

9. Imidazoleglycerol phosphate dehydratase, EC 4.2.1.19
   D-erythro-1-(Imidazol-4-yl)glycerol 3-phosphate → H2O + 3-(Imidazol-4-yl)-2-oxopropyl phosphate  (cytosol)
   Genes: k141_195_69

10. Ornithine carbamoyltransferase, EC 2.1.3.3
   Carbamoyl phosphate + L Ornithine ⇌ L-Citrulline + H+ + Phosphate  (cytosol)
   Genes: k141_170_15 or k141_258_6

11. Phosphoribosyl AMP cyclohydrolase, EC 3.5.4.19
   H2O + 1-(5-Phosphoribosyl)-AMP → 1-(5-Phosphoribosyl)-5-[(5-phosphoribosylamino)methylideneamino]imidazole-4-carboxamide  (cytosol)
   Genes: k141_195_65

12. O succinylhomoserine lyase  methanethiol, EC 4.2.99.9
   Methanethiol + O-Succinyl-L-homoserine → H+ + L-Methionine + Succinate  (cytosol)
   Genes: k141_18_43

13. L methionine R oxide  H2O2
   Hydrogen peroxide + L-Methionine → H2O + L methionine R oxide  (cytosol)
   Genes: k141_121_87

14. L methionine R oxide reductase  trdrd
   L methionine R oxide + Reduced thioredoxin → H2O + L-Methionine + Oxidized thioredoxin  (cytosol)
   Genes: k141_121_87

15. L methionine S oxide reductase  H2O2
   Hydrogen peroxide + L-Methionine → H2O + L Methionine S oxide  (cytosol)
   Genes: k141_258_31

16. L methionine S oxide reductase  trdrd, EC 1.8.4.13, 1.8.4.14
   L Methionine S oxide + Reduced thioredoxin → H2O + L-Methionine + Oxidized thioredoxin  (cytosol)
   Genes: k141_258_31

17. Tryptophanase  L cysteine, EC 4.4.1.1, 4.4.1.28, 4.4.1.8
   L-Cysteine + H2O → Hydrogen sulfide + Ammonium + Pyruvate  (cytosol)
   Genes: k141_18_43

18. 2 keto 4 methylthiobutyrate transamination
   2-keto-4-methylthiobutyrate + L-Aspartate → L-Methionine + Oxaloacetate  (cytosol)
   Genes: k141_187_4

Subsystem: Amino acids and related molecules